Roseibacterium-elongatum (paromita98/RECONSTRUCTION-OF-GENOME-SCALE-METABOLIC-MODEL): PWY-8279
Organism: Roseicyclus elongatus
87 reactions and 11 genes.

reaction | equation | compartment | EC | gene rule | PMID
rxn00873_c0: Butanoate:CoA ligase (AMP-forming) | ATP + CoA + Butyrate → PPi + H+ + AMP + Butyryl-CoA | cytosol | 6.2.1.3 | NZ_CP004372_1_176448_174988 | -
rxn00947_c0: Palmitate:CoA ligase (AMP-forming) | ATP + CoA + Palmitate → PPi + H+ + AMP + Palmitoyl-CoA | cytosol | 6.2.1.3 | NZ_CP004372_1_176448_174988 | -
rxn05247_c0: FACOAL140(ISO) | ATP + CoA + fa1 → PPi + AMP + fa1coa | cytosol | 6.2.1.3 | NZ_CP004372_1_176448_174988 | -
rxn05248_c0: FACOAL150(anteiso) | ATP + CoA + fa4 → PPi + AMP + fa4coa | cytosol | 6.2.1.3 | NZ_CP004372_1_176448_174988 | -
rxn05249_c0: FACOAL150(ISO) | ATP + CoA + fa3 → PPi + AMP + fa3coa | cytosol | 6.2.1.3 | NZ_CP004372_1_176448_174988 | -
rxn05250_c0: FACOAL160(ISO) | ATP + CoA + fa6 → PPi + AMP + fa6coa | cytosol | 6.2.1.3 | NZ_CP004372_1_176448_174988 | -
rxn05251_c0: FACOAL170(anteiso) | ATP + CoA + fa12 → PPi + AMP + fa12coa | cytosol | 6.2.1.3 | NZ_CP004372_1_176448_174988 | -
rxn05252_c0: FACOAL170(ISO) | ATP + CoA + fa11 → PPi + AMP + fa11coa | cytosol | 6.2.1.3 | NZ_CP004372_1_176448_174988 | -
rxn05329_c0: (3R)-3-Hydroxybutanoyl-[acyl-carrier-protein] hydro-lyase | (R)-3-Hydroxybutanoyl-[acyl-carrier protein] → H2O + But-2-enoyl-[acyl-carrier protein] | cytosol | 4.2.1.59, 4.2.1.58, 4.2.1.60, 4.2.1.61 | - | -
rxn07981_c0: 3-hydroxyacyl-[acyl-carrier-protein] dehydratase (n-C4:0) | (R)-3-Hydroxyacyl-[acyl-carrier protein] ⇌ H2O + But-2-enoyl-[acyl-carrier protein] | cytosol | 4.2.1.59, 4.2.1.58, 4.2.1.60, 4.2.1.61 | - | -
rxn05330_c0: (3R)-3-Hydroxybutanoyl-[acyl-carrier-protein] hydro-lyase | D-3-Hydroxyhexanoyl-[acp] ⇌ H2O + (2E)-Hexenoyl-[acp] | cytosol | 2.3.1.86 | NZ_CP004372_1_564918_566282 or NZ_CP004372_1_686405_685023 | -
rxn05357_c0: Hexanoyl-[acyl-carrier protein]:oxoacyl- and enoyl-reducing and thioester-hydrolysing) | H+ + NADPH + (2E)-Hexenoyl-[acp] → NADP + Hexanoyl-ACP | cytosol | 2.3.1.86, 2.3.1.85 | NZ_CP004372_1_2574531_2573767 or NZ_CP004372_1_564918_566282 or NZ_CP004372_1_686405_685023 | -
rxn05350_c0: hexanoyl-[acyl-carrier protein]:malonyl-[acyl-carrier-protein] C-acyltransferase (decarboxylating) | H+ + Hexanoyl-ACP + Malonyl-acyl-carrierprotein- → CO2 + 3-oxooctanoyl-acp + ACP | cytosol | 2.3.1.179, 2.3.1.41 | NZ_CP004372_1_2315392_2316636 or NZ_CP004372_1_2337921_2339135 or NZ_CP004372_1_2444544_2443573 or NZ_CP004372_1_2865011_2863818 or NZ_CP004372_1_564918_566282 or NZ_CP004372_1_686405_685023 | -
rxn05341_c0: (3R)-3-Hydroxyoctanoyl-[acyl-carrier-protein]:NADP+ oxidoreductase | NADP + (R)-3-Hydroxyoctanoyl-[acyl-carrier protein] ⇌ H+ + NADPH + 3-oxooctanoyl-acp | cytosol | 1.1.1.100 | NZ_CP004372_1_2314027_2314761 or NZ_CP004372_1_564918_566282 or NZ_CP004372_1_686405_685023 | -
rxn05332_c0: (3R)-3-Hydroxypalmitoyl-[acyl-carrier-protein] hydro-lyase | R-3-hydroxypalmitoyl-acyl-carrierprotein- ⇌ H2O + (2E)-Hexadecenoyl-[acp] | cytosol | 2.3.1.86 | NZ_CP004372_1_564918_566282 or NZ_CP004372_1_686405_685023 | -
rxn08393_c0: trans hexadecenoyl-[acp] reductase (NADPH, B-specific) | H+ + NADPH + (2E)-Hexadecenoyl-[acp] ⇌ NADP + Palmitoyl-ACP | cytosol | 1.3.1.10, 1.3.1.104, 1.3.1.39 | NZ_CP004372_1_2574531_2573767 | -
rxn08001_c0: 3-oxoacyl-[acyl-carrier-protein] synthase (n-C18:0) | H+ + Malonyl-acyl-carrierprotein- + Palmitoyl-ACP → CO2 + ACP + 3-Oxooctadecanoyl-[acyl-carrier protein] | cytosol | 2.3.1.179, 2.3.1.41 | NZ_CP004372_1_2315392_2316636 or NZ_CP004372_1_2337921_2339135 or NZ_CP004372_1_2865011_2863818 | -
rxn07992_c0: 3-oxoacyl-[acyl-carrier-protein] reductase (n-C18:0) | H+ + NADPH + 3-Oxooctadecanoyl-[acyl-carrier protein] ⇌ NADP + R-3-Hydroxyoctadecanoyl-acyl-carrierprotein- | cytosol | 1.1.1.100 | NZ_CP004372_1_2314027_2314761 | -
rxn07979_c0: 3-hydroxyacyl-[acyl-carrier-protein] dehydratase (n-C18:0) | R-3-Hydroxyoctadecanoyl-acyl-carrierprotein- → H2O + trans-octadec-2-enoyl-[acyl-carrier protein] | cytosol | 4.2.1.59, 4.2.1.58, 4.2.1.60, 4.2.1.61 | - | -
rxn05334_c0: (3R)-3-Hydroxybutanoyl-[acyl-carrier-protein] hydro-lyase | (R)-3-Hydroxyoctanoyl-[acyl-carrier protein] → H2O + (2E)-Octenoyl-[acp] | cytosol | 2.3.1.86 | NZ_CP004372_1_564918_566282 or NZ_CP004372_1_686405_685023 | -
rxn05352_c0: Octanoyl-[acyl-carrier protein]:malonyl-CoA C-acyltransferase(decarboxylating, oxoacyl- and enoyl-reducing and thioester-hydrolysing) | H+ + NADPH + (2E)-Octenoyl-[acp] → NADP + Octanoyl-ACP | cytosol | 2.3.1.86, 2.3.1.85 | NZ_CP004372_1_2574531_2573767 or NZ_CP004372_1_564918_566282 or NZ_CP004372_1_686405_685023 | -
rxn05343_c0: Octanoyl-[acyl-carrier protein]:malonyl-[acyl-carrier-protein] C-acyltransferase (decarboxylating) | H+ + Octanoyl-ACP + Malonyl-acyl-carrierprotein- → CO2 + 3-oxodecanoyl-acp + ACP | cytosol | 2.3.1.179, 2.3.1.41 | NZ_CP004372_1_2315392_2316636 or NZ_CP004372_1_2337921_2339135 or NZ_CP004372_1_2444544_2443573 or NZ_CP004372_1_2865011_2863818 or NZ_CP004372_1_564918_566282 or NZ_CP004372_1_686405_685023 | -
rxn05338_c0: (3R)-3-Hydroxydecanoyl-[acyl-carrier-protein]:NADP+ oxidoreductase | H+ + NADPH + 3-oxodecanoyl-acp → NADP + (R)-3-Hydroxydecanoyl-[acyl-carrier protein] | cytosol | 1.1.1.100 | NZ_CP004372_1_2314027_2314761 or NZ_CP004372_1_564918_566282 or NZ_CP004372_1_686405_685023 | -
rxn05333_c0: (3R)-3-Hydroxybutanoyl-[acyl-carrier-protein] hydro-lyase | (R)-3-Hydroxydecanoyl-[acyl-carrier protein] ⇌ H2O + (2E)-Decenoyl-[acp] | cytosol | 2.3.1.86 | NZ_CP004372_1_564918_566282 or NZ_CP004372_1_686405_685023 | -
rxn08438_c0: fatty-acyl-ACP hydrolase | H2O + Octanoyl-ACP → H+ + ACP + octanoate | cytosol | 3.1.2.14 | - | -
rxn09444_c0: octanoyl-CoA ligase | ATP + CoA + octanoate → PPi + H+ + AMP + Octanoyl-CoA | cytosol | 6.2.1.3 | NZ_CP004372_1_176448_174988 | -
rxn05335_c0: (3R)-3-Hydroxypalmitoyl-[acyl-carrier-protein] hydro-lyase | HMA ⇌ H2O + (2E)-Tetradecenoyl-[acp] | cytosol | 2.3.1.86 | NZ_CP004372_1_564918_566282 or NZ_CP004372_1_686405_685023 | -
rxn05336_c0: (3R)-3-Hydroxypalmitoyl-[acyl-carrier-protein]:NADP+ oxidoreductase | NADP + R-3-hydroxypalmitoyl-acyl-carrierprotein- ⇌ H+ + NADPH + 3-oxohexadecanoyl-acp | cytosol | 1.1.1.100 | NZ_CP004372_1_2314027_2314761 or NZ_CP004372_1_564918_566282 or NZ_CP004372_1_686405_685023 | -
rxn05337_c0: (3R)-3-Hydroxyhexanoyl-[acyl-carrier-protein]:NADP+ oxidoreductase | NADP + D-3-Hydroxyhexanoyl-[acp] ⇌ H+ + NADPH + 3-Oxohexanoyl-[acp] | cytosol | 1.1.1.100 | NZ_CP004372_1_2314027_2314761 or NZ_CP004372_1_564918_566282 or NZ_CP004372_1_686405_685023 | -
rxn05339_c0: (3R)-3-Hydroxybutanoyl-[acyl-carrier protein]:NADP+ oxidoreductase | NADP + (R)-3-Hydroxybutanoyl-[acyl-carrier protein] ⇌ H+ + NADPH + Acetoacetyl-ACP | cytosol | 1.1.1.100 | NZ_CP004372_1_2314027_2314761 or NZ_CP004372_1_564918_566282 or NZ_CP004372_1_686405_685023 | -
rxn05340_c0: (3R)-3-Hydroxydodecanoyl-[acyl-carrier-protein]:NADP+ oxidoreductase | NADP + D-3-Hydroxydodecanoyl-[acp] ⇌ H+ + NADPH + 3-oxododecanoyl-acp | cytosol | 1.1.1.100 | NZ_CP004372_1_2314027_2314761 or NZ_CP004372_1_564918_566282 or NZ_CP004372_1_686405_685023 | -
rxn05342_c0: (3R)-3-Hydroxytetradecanoyl-[acyl-carrier-protein]:NADP+ oxidoreductase | NADP + HMA ⇌ H+ + NADPH + 3-oxotetradecanoyl-acp | cytosol | 1.1.1.100 | NZ_CP004372_1_2314027_2314761 or NZ_CP004372_1_564918_566282 or NZ_CP004372_1_686405_685023 | -
rxn05344_c0: Tetradecanoyl-[acyl-carrier protein]:malonyl-[acyl-carrier-protein] C-acyltransferase (decarboxylating) | H+ + Myristoyl-ACP + Malonyl-acyl-carrierprotein- → CO2 + 3-oxohexadecanoyl-acp + ACP | cytosol | 2.3.1.179, 2.3.1.41 | NZ_CP004372_1_2315392_2316636 or NZ_CP004372_1_2337921_2339135 or NZ_CP004372_1_2444544_2443573 or NZ_CP004372_1_2865011_2863818 or NZ_CP004372_1_564918_566282 or NZ_CP004372_1_686405_685023 | -
rxn05346_c0: butyryl-[acyl-carrier protein]:malonyl-[acyl-carrier-protein] C-acyltransferase (decarboxylating) | H+ + Butyryl-ACP + Malonyl-acyl-carrierprotein- → CO2 + 3-Oxohexanoyl-[acp] + ACP | cytosol | 2.3.1.179, 2.3.1.41 | NZ_CP004372_1_2315392_2316636 or NZ_CP004372_1_2337921_2339135 or NZ_CP004372_1_2444544_2443573 or NZ_CP004372_1_2865011_2863818 or NZ_CP004372_1_564918_566282 or NZ_CP004372_1_686405_685023 | -
rxn05348_c0: Decanoyl-[acyl-carrier protein]:malonyl-[acyl-carrier-protein] C-acyltransferase (decarboxylating) | H+ + Decanoyl-ACP + Malonyl-acyl-carrierprotein- → CO2 + 3-oxododecanoyl-acp + ACP | cytosol | 2.3.1.179, 2.3.1.41 | NZ_CP004372_1_2315392_2316636 or NZ_CP004372_1_2337921_2339135 or NZ_CP004372_1_2444544_2443573 or NZ_CP004372_1_2865011_2863818 or NZ_CP004372_1_564918_566282 or NZ_CP004372_1_686405_685023 | -
rxn05355_c0: Dodecanoyl-[acyl-carrier protein]: malonyl-CoA C-acyltransferase(decarboxylating, oxoacyl- and enoyl-reducing and thioester-hydrolysing) | H+ + NADPH + (2E)-Dodecenoyl-[acp] → NADP + Dodecanoyl-ACP | cytosol | 2.3.1.86, 2.3.1.85 | NZ_CP004372_1_2574531_2573767 or NZ_CP004372_1_564918_566282 or NZ_CP004372_1_686405_685023 | -
rxn05345_c0: dodecanoyl-[acyl-carrier-protein]:malonyl-[acyl-carrier-protein] C-acyltransferase (decarboxylating) | H+ + Dodecanoyl-ACP + Malonyl-acyl-carrierprotein- → CO2 + 3-oxotetradecanoyl-acp + ACP | cytosol | 2.3.1.179, 2.3.1.41 | NZ_CP004372_1_2315392_2316636 or NZ_CP004372_1_2337921_2339135 or NZ_CP004372_1_2444544_2443573 or NZ_CP004372_1_2865011_2863818 or NZ_CP004372_1_564918_566282 or NZ_CP004372_1_686405_685023 | -
rxn06556_c0: Dodecanoyl-[acyl-carrier-protein] hydrolase | H2O + Dodecanoyl-ACP → H+ + ACP + ddca | cytosol | 3.1.2.21 | NZ_CP004372_1_597142_594761 or NZ_CP004372_1_613768_611693 | -
rxn09452_c0: acyl-coenzyme A ligase | ATP + CoA + ddca → PPi + H+ + AMP + Lauroyl-CoA | cytosol | 6.2.1.3 | NZ_CP004372_1_176448_174988 | -
rxn05995_c0: Acyl-[acyl-carrier protein]:NADP+ oxidoreductase (A-specific) | H+ + NADPH + trans-2,3-Dehydroacyl-[acyl-carrier protein] → NADP + Acyl-[acyl-carrier protein] | cytosol | 1.3.1.10, 1.3.1.104, 1.3.1.39 | NZ_CP004372_1_2574531_2573767 | -
rxn06698_c0: (3R)-3-Hydroxypalmitoyl-[acyl-carrier protein] hydro-lyase | R-3-hydroxypalmitoyl-acyl-carrierprotein- ⇌ H2O + 2-Hexadecenoyl-[acyl-carrier protein] | cytosol | 4.2.1.59, 4.2.1.58, 4.2.1.60, 4.2.1.61 | - | -
rxn07997_c0: 3-oxoacyl-[acyl-carrier-protein] synthase (n-C12:1) | H+ + Malonyl-acyl-carrierprotein- + cis-dec-3-enoyl-[acyl-carrier protein] → CO2 + ACP + 3-oxo-cis-dodec-5-enoyl-[acyl-carrier protein] | cytosol | 2.3.1.179, 2.3.1.41 | NZ_CP004372_1_2315392_2316636 or NZ_CP004372_1_2337921_2339135 or NZ_CP004372_1_2865011_2863818 | -
rxn07987_c0: 3-oxoacyl-[acyl-carrier-protein] reductase (n-C12:1) | H+ + NADPH + 3-oxo-cis-dodec-5-enoyl-[acyl-carrier protein] ⇌ NADP + (R)-3-hydroxy-cis-dodec-5-enoyl-[acyl-carrier protein] | cytosol | 1.1.1.100 | NZ_CP004372_1_2314027_2314761 | -
rxn07976_c0: 3-hydroxyacyl-[acyl-carrier-protein] dehydratase (n-C12:1) | (R)-3-hydroxy-cis-dodec-5-enoyl-[acyl-carrier protein] → H2O + trans-3-cis-5-dodecenoyl-[acyl-carrier protein] | cytosol | 4.2.1.59, 4.2.1.58, 4.2.1.60, 4.2.1.61 | - | -
rxn07998_c0: 3-oxoacyl-[acyl-carrier-protein] synthase (n-C14:1) | H+ + Malonyl-acyl-carrierprotein- + cis-dodec-5-enoyl-[acyl-carrier protein] → CO2 + ACP + 3-oxo-cis-myristol-7-eoyl-[acyl-carrier protein] | cytosol | 2.3.1.179, 2.3.1.41 | NZ_CP004372_1_2315392_2316636 or NZ_CP004372_1_2337921_2339135 or NZ_CP004372_1_2865011_2863818 | -
rxn07989_c0: 3-oxoacyl-[acyl-carrier-protein] reductase (n-C14:1) | H+ + NADPH + 3-oxo-cis-myristol-7-eoyl-[acyl-carrier protein] ⇌ NADP + (R)-3-hydroxy-cis-myristol-7-eoyl-[acyl-carrier protein] | cytosol | 1.1.1.100 | NZ_CP004372_1_2314027_2314761 | -
rxn07977_c0: 3-hydroxyacyl-[acyl-carrier-protein] dehydratase (n-C14:1) | (R)-3-hydroxy-cis-myristol-7-eoyl-[acyl-carrier protein] → H2O + trans-3-cis-7-myristoleoyl-[acyl-carrier protein] | cytosol | 4.2.1.59, 4.2.1.58, 4.2.1.60, 4.2.1.61 | - | -
rxn08000_c0: 3-oxoacyl-[acyl-carrier-protein] synthase (n-C16:1) | H+ + Malonyl-acyl-carrierprotein- + Tetradecenoyl-ACP → CO2 + ACP + 3-oxo-cis-palm-9-eoyl-[acyl-carrier protein] | cytosol | 2.3.1.179, 2.3.1.41 | NZ_CP004372_1_2315392_2316636 or NZ_CP004372_1_2337921_2339135 or NZ_CP004372_1_2865011_2863818 | -
rxn07991_c0: 3-oxoacyl-[acyl-carrier-protein] reductase (n-C16:1) | H+ + NADPH + 3-oxo-cis-palm-9-eoyl-[acyl-carrier protein] ⇌ NADP + (R)-3-hydroxy-cis-palm-9-eoyl-[acyl-carrier protein] | cytosol | 1.1.1.100 | NZ_CP004372_1_2314027_2314761 | -
rxn07978_c0: 3-hydroxyacyl-[acyl-carrier-protein] dehydratase (n-C16:1) | (R)-3-hydroxy-cis-palm-9-eoyl-[acyl-carrier protein] → H2O + trans-3-cis-9-palmitoleoyl-[acyl-carrier protein] | cytosol | 4.2.1.59, 4.2.1.58, 4.2.1.60, 4.2.1.61 | - | -
rxn08002_c0: 3-oxoacyl-[acyl-carrier-protein] synthase (n-C18:1) | H+ + Malonyl-acyl-carrierprotein- + Hexadecenoyl-ACP → CO2 + ACP + 3-oxo-cis-vacc-11-enoyl-[acyl-carrier protein] | cytosol | 2.3.1.179, 2.3.1.41 | NZ_CP004372_1_2315392_2316636 or NZ_CP004372_1_2337921_2339135 or NZ_CP004372_1_2865011_2863818 | -
rxn07993_c0: 3-oxoacyl-[acyl-carrier-protein] reductase (n-C18:1) | H+ + NADPH + 3-oxo-cis-vacc-11-enoyl-[acyl-carrier protein] ⇌ NADP + (R)-3-hydroxy-cis-vacc-11-enoyl-[acyl-carrier protein] | cytosol | 1.1.1.100 | NZ_CP004372_1_2314027_2314761 | -
rxn07980_c0: 3-hydroxyacyl-[acyl-carrier-protein] dehydratase (n-C18:1) | (R)-3-hydroxy-cis-vacc-11-enoyl-[acyl-carrier protein] → H2O + trans-3-cis-11-vacceoyl-[acyl-carrier protein] | cytosol | 4.2.1.59, 4.2.1.58, 4.2.1.60, 4.2.1.61 | - | -
rxn08433_c0: fatty-acyl-ACP hydrolase | H2O + Decanoyl-ACP → H+ + ACP + Decanoate | cytosol | 3.1.2.14 | - | -
rxn09453_c0: fatty-acid--CoA ligase (decanoate), peroxisomal | ATP + CoA + Decanoate → PPi + H+ + AMP + Decanoyl-CoA | cytosol | 6.2.1.3 | NZ_CP004372_1_176448_174988 | -
rxn08434_c0: fatty-acyl-ACP hydrolase | H2O + Myristoyl-ACP → H+ + ACP + Myristic acid | cytosol | 3.1.2.14 | - | -
rxn05736_c0: acyl-coenzyme A ligase | ATP + CoA + Myristic acid → PPi + H+ + AMP + Myristoyl-CoA | cytosol | 6.2.1.3 | NZ_CP004372_1_176448_174988 | -
rxn08448_c0: fatty-acid-CoA ligase (decanoate transport via vectoral Co-A coupling) | ATP [cytosol] + CoA [cytosol] + H+ [extracellular space] + Decanoate [extracellular space] → PPi [cytosol] + 2 H+ [cytosol] + AMP [cytosol] + Decanoyl-CoA [cytosol] | several | 6.2.1.3 | NZ_CP004372_1_176448_174988 | -
rxn08449_c0: fatty-acid-CoA ligase (dodecanoate transport via vectoral Co-A coupling) | ATP [cytosol] + CoA [cytosol] + H+ [extracellular space] + ddca [extracellular space] → PPi [cytosol] + 2 H+ [cytosol] + AMP [cytosol] + Lauroyl-CoA [cytosol] | several | 6.2.1.3 | NZ_CP004372_1_176448_174988 | -
rxn08450_c0: fatty-acid-CoA ligase (tetradecanoate transport via vectoral Co-A coupling) | ATP [cytosol] + CoA [cytosol] + H+ [extracellular space] + Myristic acid [extracellular space] → PPi [cytosol] + 2 H+ [cytosol] + AMP [cytosol] + Myristoyl-CoA [cytosol] | several | 6.2.1.3 | NZ_CP004372_1_176448_174988 | -
rxn08451_c0: fatty-acid-CoA ligase (tetradecenoate transport via vectoral Co-A coupling) | ATP [cytosol] + CoA [cytosol] + H+ [extracellular space] + tetradecenoate [extracellular space] → PPi [cytosol] + H+ [cytosol] + AMP [cytosol] + Tetradecenoyl-CoA [cytosol] | several | 6.2.1.3 | NZ_CP004372_1_176448_174988 | -
rxn08452_c0: fatty-acid-CoA ligase (hexadecanoate transport via vectoral Co-A coupling) | ATP [cytosol] + CoA [cytosol] + H+ [extracellular space] + Palmitate [extracellular space] → PPi [cytosol] + 2 H+ [cytosol] + AMP [cytosol] + Palmitoyl-CoA [cytosol] | several | 6.2.1.3 | NZ_CP004372_1_176448_174988 | -
rxn08453_c0: fatty-acid-CoA ligase (hexadecenoate transport via vectoral Co-A coupling) | ATP [cytosol] + CoA [cytosol] + H+ [extracellular space] + hexadecenoate [extracellular space] → PPi [cytosol] + H+ [cytosol] + AMP [cytosol] + Hexadecenoyl-CoA [cytosol] | several | 6.2.1.3 | NZ_CP004372_1_176448_174988 | -
rxn08454_c0: fatty-acid-CoA ligase (octadecanoate transport via vectoral Co-A coupling) | ATP [cytosol] + CoA [cytosol] + H+ [extracellular space] + ocdca [extracellular space] → PPi [cytosol] + 2 H+ [cytosol] + AMP [cytosol] + strcoa [cytosol] | several | 6.2.1.3 | NZ_CP004372_1_176448_174988 | -
rxn08455_c0: fatty-acid-CoA ligase (octadecenoate transport via vectoral Co-A coupling) | ATP [cytosol] + CoA [cytosol] + H+ [extracellular space] + octadecenoate [extracellular space] → PPi [cytosol] + H+ [cytosol] + AMP [cytosol] + Octadecenoyl-CoA [cytosol] | several | 6.2.1.3 | NZ_CP004372_1_176448_174988 | -
rxn08456_c0: fatty-acid-CoA ligase (hexanoate transport via vectoral Co-A coupling) | ATP [cytosol] + CoA [cytosol] + H+ [extracellular space] + Hexanoate [extracellular space] → PPi [cytosol] + 2 H+ [cytosol] + AMP [cytosol] + Hexanoyl-CoA [cytosol] | several | 6.2.1.3 | NZ_CP004372_1_176448_174988 | -
rxn08457_c0: fatty-acid-CoA ligase (octanoate transport via vectoral Co-A coupling) | ATP [cytosol] + CoA [cytosol] + H+ [extracellular space] + octanoate [extracellular space] → PPi [cytosol] + 2 H+ [cytosol] + AMP [cytosol] + Octanoyl-CoA [cytosol] | several | 6.2.1.3 | NZ_CP004372_1_176448_174988 | -
rxn09447_c0: fatty-acid--CoA ligase (octadecynoate) | ATP + CoA + octadecynoate → PPi + AMP + Octadecynoyl-CoA | cytosol | 6.2.1.3 | NZ_CP004372_1_176448_174988 | -
rxn09456_c0: fatty-acyl-ACP hydrolase | H2O + Octadecanoyl-ACP → H+ + ACP + ocdca | cytosol | 3.1.2.14 | - | -
rxn09449_c0: acyl-coenzyme A ligase | ATP + CoA + ocdca → PPi + H+ + AMP + strcoa | cytosol | 6.2.1.3 | NZ_CP004372_1_176448_174988 | -
rxn10019_c0: fatty-acid--CoA ligase (Iso-C16:1) | ATP + CoA + Fatty acid (Iso-C16:1) ⇌ PPi + H+ + AMP + Iso-C16:1 CoA | cytosol | 6.2.1.3 | NZ_CP004372_1_176448_174988 | -
rxn10020_c0: fatty-acid--CoA ligase (anteiso-C17:1) | ATP + CoA + Fatty acid (Anteiso-C17:1) ⇌ PPi + H+ + AMP + Anteiso-C17:1 CoA | cytosol | 6.2.1.3 | NZ_CP004372_1_176448_174988 | -
rxn10021_c0: fatty-acid--CoA ligase (Iso-C17:1) | ATP + CoA + Fatty acid (Iso-C17:1) ⇌ PPi + H+ + AMP + Iso-C17:1 CoA | cytosol | 6.2.1.3 | NZ_CP004372_1_176448_174988 | -
rxn10404_c0: fatty-acid--CoA ligase (Iso-C14:0) | ATP + CoA + fa1 → PPi + AMP + Iso-C14:0 CoA | cytosol | 6.2.1.3 | NZ_CP004372_1_176448_174988 | -
rxn10405_c0: fatty-acid--CoA ligase (anteiso-C15:0) | ATP + CoA + fa4 → PPi + AMP + Anteiso-C15:0 CoA | cytosol | 6.2.1.3 | NZ_CP004372_1_176448_174988 | -
rxn10406_c0: fatty-acid--CoA ligase (Iso-C15:0) | ATP + CoA + fa3 → PPi + AMP + Iso-C15:0 CoA | cytosol | 6.2.1.3 | NZ_CP004372_1_176448_174988 | -
rxn10407_c0: fatty-acid--CoA ligase (Iso-C16:0) | ATP + CoA + fa6 → PPi + AMP + Iso-C16:0 CoA | cytosol | 6.2.1.3 | NZ_CP004372_1_176448_174988 | -
rxn10409_c0: fatty-acid--CoA ligase (Iso-C17:0) | ATP + CoA + fa11 → PPi + AMP + Iso-C17:0 CoA | cytosol | 6.2.1.3 | NZ_CP004372_1_176448_174988 | -
rxn12282_c0: acyl coa transferase (c18:1(c9)) | ATP + CoA + Oleate → PPi + H+ + AMP + cis-octadec-9-enoyl-coa | cytosol | 6.2.1.3 | NZ_CP004372_1_176448_174988 | -
rxn13667_c0: b-ketoacyl synthetase (Iso-C14:0) | 12 H+ + 8 NADPH + 4 Malonyl-acyl-carrierprotein- + Iso-C6:0 ACP → 4 H2O + 4 CO2 + 8 NADP + 4 ACP + Iso-C14:0 ACP | cytosol | 2.3.1.179, 2.3.1.41 | NZ_CP004372_1_2315392_2316636 or NZ_CP004372_1_2337921_2339135 or NZ_CP004372_1_2865011_2863818 | -
rxn13668_c0: b-ketoacyl synthetase (Iso-C15:0) | 12 H+ + 8 NADPH + 4 Malonyl-acyl-carrierprotein- + Iso-C7:0 ACP → 4 H2O + 4 CO2 + 8 NADP + 4 ACP + iso-C15:0 ACP | cytosol | 2.3.1.179, 2.3.1.41 | NZ_CP004372_1_2315392_2316636 or NZ_CP004372_1_2337921_2339135 or NZ_CP004372_1_2865011_2863818 | -
rxn13669_c0: b-ketoacyl synthetase (C15:0) | 15 H+ + 10 NADPH + 5 Malonyl-acyl-carrierprotein- + Fatty Acid (n-C5:0 ACP) → 5 H2O + 5 CO2 + 10 NADP + 5 ACP + pentadecanoyl-ACP (n-C15:0ACP) | cytosol | 2.3.1.179, 2.3.1.41 | NZ_CP004372_1_2315392_2316636 or NZ_CP004372_1_2337921_2339135 or NZ_CP004372_1_2865011_2863818 | -
rxn13671_c0: b-ketoacyl synthetase (Iso-C16:0) | 15 H+ + 10 NADPH + 5 Malonyl-acyl-carrierprotein- + Iso-C6:0 ACP → 5 H2O + 5 CO2 + 10 NADP + 5 ACP + Iso-C16:0 ACP | cytosol | 2.3.1.179, 2.3.1.41 | NZ_CP004372_1_2315392_2316636 or NZ_CP004372_1_2337921_2339135 or NZ_CP004372_1_2865011_2863818 | -
rxn13673_c0: b-ketoacyl synthetase (C17:0) | 18 H+ + 12 NADPH + 6 Malonyl-acyl-carrierprotein- + Fatty Acid (n-C5:0 ACP) → 6 H2O + 6 CO2 + 12 NADP + 6 ACP + heptadecanoyl-ACP (n-C17:0ACP) | cytosol | 2.3.1.179, 2.3.1.41 | NZ_CP004372_1_2315392_2316636 or NZ_CP004372_1_2337921_2339135 or NZ_CP004372_1_2865011_2863818 | -
rxn27984_c0: MALONYL-ACPDECARBOX-RXN | H+ + Malonyl-acyl-carrierprotein- → CO2 + Acetyl-ACP | cytosol | 2.3.1.179, 2.3.1.41 | NZ_CP004372_1_2315392_2316636 or NZ_CP004372_1_2337921_2339135 or NZ_CP004372_1_2865011_2863818 | -
rxn05347_c0: Acyl-[acyl-carrier-protein]:malonyl-[acyl-carrier-protein] C-acyltransferase (decarboxylating) | H+ + Malonyl-acyl-carrierprotein- + Acetyl-ACP → CO2 + Acetoacetyl-ACP + ACP | cytosol | 2.3.1.179, 2.3.1.41 | NZ_CP004372_1_2315392_2316636 or NZ_CP004372_1_2337921_2339135 or NZ_CP004372_1_2444544_2443573 or NZ_CP004372_1_2865011_2863818 or NZ_CP004372_1_564918_566282 or NZ_CP004372_1_686405_685023 | -
rxn34724_c0: RXN-9548 | H2O + Stearoyl-[acyl-carrier protein] → H+ + ACP + ocdca | cytosol | 3.1.2.14 | - | -

Genes: NZ_CP004372_1_176448_174988, NZ_CP004372_1_564918_566282, NZ_CP004372_1_686405_685023, NZ_CP004372_1_2314027_2314761, NZ_CP004372_1_2315392_2316636, NZ_CP004372_1_2337921_2339135, NZ_CP004372_1_2444544_2443573, NZ_CP004372_1_2865011_2863818, NZ_CP004372_1_2574531_2573767, NZ_CP004372_1_597142_594761, NZ_CP004372_1_613768_611693